modelKMX_EST (edkerk/pcSecYeastSpecies): Transport (part 98 of 110)
Organism: an organism or community that the file does not name
21473 reactions and 269 genes.
The model file names no subsystems; reactions are grouped by the subsystem or pathway that their identifiers have in BiGG, VMH, KEGG or MetaCyc, so a group may be only a fragment of its pathway.

18111. symport: alpha-D-glucose, H+ [e]<=>[c] (r_1321_19_fwd)
   alpha-D-glucose [extracellular] + H+ [extracellular] → H+ [cytoplasm] + alpha-D-glucose [cytoplasm]
   Genes: KLMA_50363

18112. symport: alpha-D-glucose, H+ [e]<=>[c] (r_1321_19_rvs)
   H+ [cytoplasm] + alpha-D-glucose [cytoplasm] → alpha-D-glucose [extracellular] + H+ [extracellular]
   Genes: KLMA_50363

18113. symport: alpha-D-glucose, H+ [e]<=>[c] (r_1321_1_fwd)
   alpha-D-glucose [extracellular] + H+ [extracellular] → H+ [cytoplasm] + alpha-D-glucose [cytoplasm]
   Genes: KLMA_10545

18114. symport: alpha-D-glucose, H+ [e]<=>[c] (r_1321_1_rvs)
   H+ [cytoplasm] + alpha-D-glucose [cytoplasm] → alpha-D-glucose [extracellular] + H+ [extracellular]
   Genes: KLMA_10545

18115. symport: alpha-D-glucose, H+ [e]<=>[c] (r_1321_20_fwd)
   alpha-D-glucose [extracellular] + H+ [extracellular] → H+ [cytoplasm] + alpha-D-glucose [cytoplasm]
   Genes: KLMA_50364

18116. symport: alpha-D-glucose, H+ [e]<=>[c] (r_1321_20_rvs)
   H+ [cytoplasm] + alpha-D-glucose [cytoplasm] → alpha-D-glucose [extracellular] + H+ [extracellular]
   Genes: KLMA_50364

18117. symport: alpha-D-glucose, H+ [e]<=>[c] (r_1321_21_fwd)
   alpha-D-glucose [extracellular] + H+ [extracellular] → H+ [cytoplasm] + alpha-D-glucose [cytoplasm]
   Genes: KLMA_60507

18118. symport: alpha-D-glucose, H+ [e]<=>[c] (r_1321_21_rvs)
   H+ [cytoplasm] + alpha-D-glucose [cytoplasm] → alpha-D-glucose [extracellular] + H+ [extracellular]
   Genes: KLMA_60507

18119. symport: alpha-D-glucose, H+ [e]<=>[c] (r_1321_22_fwd)
   alpha-D-glucose [extracellular] + H+ [extracellular] → H+ [cytoplasm] + alpha-D-glucose [cytoplasm]
   Genes: KLMA_30607

18120. symport: alpha-D-glucose, H+ [e]<=>[c] (r_1321_22_rvs)
   H+ [cytoplasm] + alpha-D-glucose [cytoplasm] → alpha-D-glucose [extracellular] + H+ [extracellular]
   Genes: KLMA_30607

18121. symport: alpha-D-glucose, H+ [e]<=>[c] (r_1321_23_fwd)
   alpha-D-glucose [extracellular] + H+ [extracellular] → H+ [cytoplasm] + alpha-D-glucose [cytoplasm]
   Genes: KLMA_60180

18122. symport: alpha-D-glucose, H+ [e]<=>[c] (r_1321_23_rvs)
   H+ [cytoplasm] + alpha-D-glucose [cytoplasm] → alpha-D-glucose [extracellular] + H+ [extracellular]
   Genes: KLMA_60180

18123. symport: alpha-D-glucose, H+ [e]<=>[c] (r_1321_24_fwd)
   alpha-D-glucose [extracellular] + H+ [extracellular] → H+ [cytoplasm] + alpha-D-glucose [cytoplasm]
   Genes: KLMA_70145

18124. symport: alpha-D-glucose, H+ [e]<=>[c] (r_1321_24_rvs)
   H+ [cytoplasm] + alpha-D-glucose [cytoplasm] → alpha-D-glucose [extracellular] + H+ [extracellular]
   Genes: KLMA_70145

18125. symport: alpha-D-glucose, H+ [e]<=>[c] (r_1321_25_fwd)
   alpha-D-glucose [extracellular] + H+ [extracellular] → H+ [cytoplasm] + alpha-D-glucose [cytoplasm]
   Genes: KLMA_80101

18126. symport: alpha-D-glucose, H+ [e]<=>[c] (r_1321_25_rvs)
   H+ [cytoplasm] + alpha-D-glucose [cytoplasm] → alpha-D-glucose [extracellular] + H+ [extracellular]
   Genes: KLMA_80101

18127. symport: alpha-D-glucose, H+ [e]<=>[c] (r_1321_2_fwd)
   alpha-D-glucose [extracellular] + H+ [extracellular] → H+ [cytoplasm] + alpha-D-glucose [cytoplasm]
   Genes: KLMA_10546

18128. symport: alpha-D-glucose, H+ [e]<=>[c] (r_1321_2_rvs)
   H+ [cytoplasm] + alpha-D-glucose [cytoplasm] → alpha-D-glucose [extracellular] + H+ [extracellular]
   Genes: KLMA_10546

18129. symport: alpha-D-glucose, H+ [e]<=>[c] (r_1321_3_fwd)
   alpha-D-glucose [extracellular] + H+ [extracellular] → H+ [cytoplasm] + alpha-D-glucose [cytoplasm]
   Genes: KLMA_10547

18130. symport: alpha-D-glucose, H+ [e]<=>[c] (r_1321_3_rvs)
   H+ [cytoplasm] + alpha-D-glucose [cytoplasm] → alpha-D-glucose [extracellular] + H+ [extracellular]
   Genes: KLMA_10547

18131. symport: alpha-D-glucose, H+ [e]<=>[c] (r_1321_4_fwd)
   alpha-D-glucose [extracellular] + H+ [extracellular] → H+ [cytoplasm] + alpha-D-glucose [cytoplasm]
   Genes: KLMA_50032

18132. symport: alpha-D-glucose, H+ [e]<=>[c] (r_1321_4_rvs)
   H+ [cytoplasm] + alpha-D-glucose [cytoplasm] → alpha-D-glucose [extracellular] + H+ [extracellular]
   Genes: KLMA_50032

18133. symport: alpha-D-glucose, H+ [e]<=>[c] (r_1321_5_fwd)
   alpha-D-glucose [extracellular] + H+ [extracellular] → H+ [cytoplasm] + alpha-D-glucose [cytoplasm]
   Genes: KLMA_80389

18134. symport: alpha-D-glucose, H+ [e]<=>[c] (r_1321_5_rvs)
   H+ [cytoplasm] + alpha-D-glucose [cytoplasm] → alpha-D-glucose [extracellular] + H+ [extracellular]
   Genes: KLMA_80389

18135. symport: alpha-D-glucose, H+ [e]<=>[c] (r_1321_6_fwd)
   alpha-D-glucose [extracellular] + H+ [extracellular] → H+ [cytoplasm] + alpha-D-glucose [cytoplasm]
   Genes: KLMA_70003

18136. symport: alpha-D-glucose, H+ [e]<=>[c] (r_1321_6_rvs)
   H+ [cytoplasm] + alpha-D-glucose [cytoplasm] → alpha-D-glucose [extracellular] + H+ [extracellular]
   Genes: KLMA_70003

18137. symport: alpha-D-glucose, H+ [e]<=>[c] (r_1321_7_fwd)
   alpha-D-glucose [extracellular] + H+ [extracellular] → H+ [cytoplasm] + alpha-D-glucose [cytoplasm]
   Genes: KLMA_80273

18138. symport: alpha-D-glucose, H+ [e]<=>[c] (r_1321_7_rvs)
   H+ [cytoplasm] + alpha-D-glucose [cytoplasm] → alpha-D-glucose [extracellular] + H+ [extracellular]
   Genes: KLMA_80273

18139. symport: alpha-D-glucose, H+ [e]<=>[c] (r_1321_8_fwd)
   alpha-D-glucose [extracellular] + H+ [extracellular] → H+ [cytoplasm] + alpha-D-glucose [cytoplasm]
   Genes: KLMA_50360

18140. symport: alpha-D-glucose, H+ [e]<=>[c] (r_1321_8_rvs)
   H+ [cytoplasm] + alpha-D-glucose [cytoplasm] → alpha-D-glucose [extracellular] + H+ [extracellular]
   Genes: KLMA_50360

18141. symport: alpha-D-glucose, H+ [e]<=>[c] (r_1321_9_fwd)
   alpha-D-glucose [extracellular] + H+ [extracellular] → H+ [cytoplasm] + alpha-D-glucose [cytoplasm]
   Genes: KLMA_50361

18142. symport: alpha-D-glucose, H+ [e]<=>[c] (r_1321_9_rvs)
   H+ [cytoplasm] + alpha-D-glucose [cytoplasm] → alpha-D-glucose [extracellular] + H+ [extracellular]
   Genes: KLMA_50361

18143. diffusion: alpha-D-glucose [e]<=>[c] (r_1562_10_fwd)
   alpha-D-glucose [extracellular] → alpha-D-glucose [cytoplasm]
   Genes: KLMA_50362

18144. diffusion: alpha-D-glucose [e]<=>[c] (r_1562_10_rvs)
   alpha-D-glucose [cytoplasm] → alpha-D-glucose [extracellular]
   Genes: KLMA_50362

18145. diffusion: alpha-D-glucose [e]<=>[c] (r_1562_11_fwd)
   alpha-D-glucose [extracellular] → alpha-D-glucose [cytoplasm]
   Genes: KLMA_20402

18146. diffusion: alpha-D-glucose [e]<=>[c] (r_1562_11_rvs)
   alpha-D-glucose [cytoplasm] → alpha-D-glucose [extracellular]
   Genes: KLMA_20402

18147. diffusion: alpha-D-glucose [e]<=>[c] (r_1562_12_fwd)
   alpha-D-glucose [extracellular] → alpha-D-glucose [cytoplasm]
   Genes: KLMA_20580

18148. diffusion: alpha-D-glucose [e]<=>[c] (r_1562_12_rvs)
   alpha-D-glucose [cytoplasm] → alpha-D-glucose [extracellular]
   Genes: KLMA_20580

18149. diffusion: alpha-D-glucose [e]<=>[c] (r_1562_13_fwd)
   alpha-D-glucose [extracellular] → alpha-D-glucose [cytoplasm]
   Genes: KLMA_70050

18150. diffusion: alpha-D-glucose [e]<=>[c] (r_1562_13_rvs)
   alpha-D-glucose [cytoplasm] → alpha-D-glucose [extracellular]
   Genes: KLMA_70050

18151. diffusion: alpha-D-glucose [e]<=>[c] (r_1562_14_fwd)
   alpha-D-glucose [extracellular] → alpha-D-glucose [cytoplasm]
   Genes: KLMA_20830

18152. diffusion: alpha-D-glucose [e]<=>[c] (r_1562_14_rvs)
   alpha-D-glucose [cytoplasm] → alpha-D-glucose [extracellular]
   Genes: KLMA_20830

18153. diffusion: alpha-D-glucose [e]<=>[c] (r_1562_15_fwd)
   alpha-D-glucose [extracellular] → alpha-D-glucose [cytoplasm]
   Genes: KLMA_30010

18154. diffusion: alpha-D-glucose [e]<=>[c] (r_1562_15_rvs)
   alpha-D-glucose [cytoplasm] → alpha-D-glucose [extracellular]
   Genes: KLMA_30010

18155. diffusion: alpha-D-glucose [e]<=>[c] (r_1562_16_fwd)
   alpha-D-glucose [extracellular] → alpha-D-glucose [cytoplasm]
   Genes: KLMA_30728

18156. diffusion: alpha-D-glucose [e]<=>[c] (r_1562_16_rvs)
   alpha-D-glucose [cytoplasm] → alpha-D-glucose [extracellular]
   Genes: KLMA_30728

18157. diffusion: alpha-D-glucose [e]<=>[c] (r_1562_17_fwd)
   alpha-D-glucose [extracellular] → alpha-D-glucose [cytoplasm]
   Genes: KLMA_80005

18158. diffusion: alpha-D-glucose [e]<=>[c] (r_1562_17_rvs)
   alpha-D-glucose [cytoplasm] → alpha-D-glucose [extracellular]
   Genes: KLMA_80005

18159. diffusion: alpha-D-glucose [e]<=>[c] (r_1562_18_fwd)
   alpha-D-glucose [extracellular] → alpha-D-glucose [cytoplasm]
   Genes: KLMA_20638

18160. diffusion: alpha-D-glucose [e]<=>[c] (r_1562_18_rvs)
   alpha-D-glucose [cytoplasm] → alpha-D-glucose [extracellular]
   Genes: KLMA_20638

18161. diffusion: alpha-D-glucose [e]<=>[c] (r_1562_19_fwd)
   alpha-D-glucose [extracellular] → alpha-D-glucose [cytoplasm]
   Genes: KLMA_50363

18162. diffusion: alpha-D-glucose [e]<=>[c] (r_1562_19_rvs)
   alpha-D-glucose [cytoplasm] → alpha-D-glucose [extracellular]
   Genes: KLMA_50363

18163. diffusion: alpha-D-glucose [e]<=>[c] (r_1562_1_fwd)
   alpha-D-glucose [extracellular] → alpha-D-glucose [cytoplasm]
   Genes: KLMA_10545

18164. diffusion: alpha-D-glucose [e]<=>[c] (r_1562_1_rvs)
   alpha-D-glucose [cytoplasm] → alpha-D-glucose [extracellular]
   Genes: KLMA_10545

18165. diffusion: alpha-D-glucose [e]<=>[c] (r_1562_20_fwd)
   alpha-D-glucose [extracellular] → alpha-D-glucose [cytoplasm]
   Genes: KLMA_50364

18166. diffusion: alpha-D-glucose [e]<=>[c] (r_1562_20_rvs)
   alpha-D-glucose [cytoplasm] → alpha-D-glucose [extracellular]
   Genes: KLMA_50364

18167. diffusion: alpha-D-glucose [e]<=>[c] (r_1562_21_fwd)
   alpha-D-glucose [extracellular] → alpha-D-glucose [cytoplasm]
   Genes: KLMA_60507

18168. diffusion: alpha-D-glucose [e]<=>[c] (r_1562_21_rvs)
   alpha-D-glucose [cytoplasm] → alpha-D-glucose [extracellular]
   Genes: KLMA_60507

18169. diffusion: alpha-D-glucose [e]<=>[c] (r_1562_22_fwd)
   alpha-D-glucose [extracellular] → alpha-D-glucose [cytoplasm]
   Genes: KLMA_30607

18170. diffusion: alpha-D-glucose [e]<=>[c] (r_1562_22_rvs)
   alpha-D-glucose [cytoplasm] → alpha-D-glucose [extracellular]
   Genes: KLMA_30607

18171. diffusion: alpha-D-glucose [e]<=>[c] (r_1562_23_fwd)
   alpha-D-glucose [extracellular] → alpha-D-glucose [cytoplasm]
   Genes: KLMA_60180

18172. diffusion: alpha-D-glucose [e]<=>[c] (r_1562_23_rvs)
   alpha-D-glucose [cytoplasm] → alpha-D-glucose [extracellular]
   Genes: KLMA_60180

18173. diffusion: alpha-D-glucose [e]<=>[c] (r_1562_24_fwd)
   alpha-D-glucose [extracellular] → alpha-D-glucose [cytoplasm]
   Genes: KLMA_40096

18174. diffusion: alpha-D-glucose [e]<=>[c] (r_1562_24_rvs)
   alpha-D-glucose [cytoplasm] → alpha-D-glucose [extracellular]
   Genes: KLMA_40096

18175. diffusion: alpha-D-glucose [e]<=>[c] (r_1562_25_fwd)
   alpha-D-glucose [extracellular] → alpha-D-glucose [cytoplasm]
   Genes: KLMA_20544

18176. diffusion: alpha-D-glucose [e]<=>[c] (r_1562_25_rvs)
   alpha-D-glucose [cytoplasm] → alpha-D-glucose [extracellular]
   Genes: KLMA_20544

18177. diffusion: alpha-D-glucose [e]<=>[c] (r_1562_26_fwd)
   alpha-D-glucose [extracellular] → alpha-D-glucose [cytoplasm]
   Genes: KLMA_70145

18178. diffusion: alpha-D-glucose [e]<=>[c] (r_1562_26_rvs)
   alpha-D-glucose [cytoplasm] → alpha-D-glucose [extracellular]
   Genes: KLMA_70145

18179. diffusion: alpha-D-glucose [e]<=>[c] (r_1562_27_fwd)
   alpha-D-glucose [extracellular] → alpha-D-glucose [cytoplasm]
   Genes: KLMA_80101

18180. diffusion: alpha-D-glucose [e]<=>[c] (r_1562_27_rvs)
   alpha-D-glucose [cytoplasm] → alpha-D-glucose [extracellular]
   Genes: KLMA_80101

18181. diffusion: alpha-D-glucose [e]<=>[c] (r_1562_2_fwd)
   alpha-D-glucose [extracellular] → alpha-D-glucose [cytoplasm]
   Genes: KLMA_10546

18182. diffusion: alpha-D-glucose [e]<=>[c] (r_1562_2_rvs)
   alpha-D-glucose [cytoplasm] → alpha-D-glucose [extracellular]
   Genes: KLMA_10546

18183. diffusion: alpha-D-glucose [e]<=>[c] (r_1562_3_fwd)
   alpha-D-glucose [extracellular] → alpha-D-glucose [cytoplasm]
   Genes: KLMA_10547

18184. diffusion: alpha-D-glucose [e]<=>[c] (r_1562_3_rvs)
   alpha-D-glucose [cytoplasm] → alpha-D-glucose [extracellular]
   Genes: KLMA_10547

18185. diffusion: alpha-D-glucose [e]<=>[c] (r_1562_4_fwd)
   alpha-D-glucose [extracellular] → alpha-D-glucose [cytoplasm]
   Genes: KLMA_50032

18186. diffusion: alpha-D-glucose [e]<=>[c] (r_1562_4_rvs)
   alpha-D-glucose [cytoplasm] → alpha-D-glucose [extracellular]
   Genes: KLMA_50032

18187. diffusion: alpha-D-glucose [e]<=>[c] (r_1562_5_fwd)
   alpha-D-glucose [extracellular] → alpha-D-glucose [cytoplasm]
   Genes: KLMA_80389

18188. diffusion: alpha-D-glucose [e]<=>[c] (r_1562_5_rvs)
   alpha-D-glucose [cytoplasm] → alpha-D-glucose [extracellular]
   Genes: KLMA_80389

18189. diffusion: alpha-D-glucose [e]<=>[c] (r_1562_6_fwd)
   alpha-D-glucose [extracellular] → alpha-D-glucose [cytoplasm]
   Genes: KLMA_70003

18190. diffusion: alpha-D-glucose [e]<=>[c] (r_1562_6_rvs)
   alpha-D-glucose [cytoplasm] → alpha-D-glucose [extracellular]
   Genes: KLMA_70003

18191. diffusion: alpha-D-glucose [e]<=>[c] (r_1562_7_fwd)
   alpha-D-glucose [extracellular] → alpha-D-glucose [cytoplasm]
   Genes: KLMA_80273

18192. diffusion: alpha-D-glucose [e]<=>[c] (r_1562_7_rvs)
   alpha-D-glucose [cytoplasm] → alpha-D-glucose [extracellular]
   Genes: KLMA_80273

18193. diffusion: alpha-D-glucose [e]<=>[c] (r_1562_8_fwd)
   alpha-D-glucose [extracellular] → alpha-D-glucose [cytoplasm]
   Genes: KLMA_50360

18194. diffusion: alpha-D-glucose [e]<=>[c] (r_1562_8_rvs)
   alpha-D-glucose [cytoplasm] → alpha-D-glucose [extracellular]
   Genes: KLMA_50360

18195. diffusion: alpha-D-glucose [e]<=>[c] (r_1562_9_fwd)
   alpha-D-glucose [extracellular] → alpha-D-glucose [cytoplasm]
   Genes: KLMA_50361

18196. diffusion: alpha-D-glucose [e]<=>[c] (r_1562_9_rvs)
   alpha-D-glucose [cytoplasm] → alpha-D-glucose [extracellular]
   Genes: KLMA_50361

18197. symport: beta-D-fructose, H+ [e]<=>[c] (r_1323_10_fwd)
   beta-D-fructose [extracellular] + H+ [extracellular] → H+ [cytoplasm] + beta-D-fructose [cytoplasm]
   Genes: KLMA_50362

18198. symport: beta-D-fructose, H+ [e]<=>[c] (r_1323_10_rvs)
   H+ [cytoplasm] + beta-D-fructose [cytoplasm] → beta-D-fructose [extracellular] + H+ [extracellular]
   Genes: KLMA_50362

18199. symport: beta-D-fructose, H+ [e]<=>[c] (r_1323_11_fwd)
   beta-D-fructose [extracellular] + H+ [extracellular] → H+ [cytoplasm] + beta-D-fructose [cytoplasm]
   Genes: KLMA_20402

18200. symport: beta-D-fructose, H+ [e]<=>[c] (r_1323_11_rvs)
   H+ [cytoplasm] + beta-D-fructose [cytoplasm] → beta-D-fructose [extracellular] + H+ [extracellular]
   Genes: KLMA_20402

18201. symport: beta-D-fructose, H+ [e]<=>[c] (r_1323_12_fwd)
   beta-D-fructose [extracellular] + H+ [extracellular] → H+ [cytoplasm] + beta-D-fructose [cytoplasm]
   Genes: KLMA_20580

18202. symport: beta-D-fructose, H+ [e]<=>[c] (r_1323_12_rvs)
   H+ [cytoplasm] + beta-D-fructose [cytoplasm] → beta-D-fructose [extracellular] + H+ [extracellular]
   Genes: KLMA_20580

18203. symport: beta-D-fructose, H+ [e]<=>[c] (r_1323_13_fwd)
   beta-D-fructose [extracellular] + H+ [extracellular] → H+ [cytoplasm] + beta-D-fructose [cytoplasm]
   Genes: KLMA_70050

18204. symport: beta-D-fructose, H+ [e]<=>[c] (r_1323_13_rvs)
   H+ [cytoplasm] + beta-D-fructose [cytoplasm] → beta-D-fructose [extracellular] + H+ [extracellular]
   Genes: KLMA_70050

18205. symport: beta-D-fructose, H+ [e]<=>[c] (r_1323_14_fwd)
   beta-D-fructose [extracellular] + H+ [extracellular] → H+ [cytoplasm] + beta-D-fructose [cytoplasm]
   Genes: KLMA_20830

18206. symport: beta-D-fructose, H+ [e]<=>[c] (r_1323_14_rvs)
   H+ [cytoplasm] + beta-D-fructose [cytoplasm] → beta-D-fructose [extracellular] + H+ [extracellular]
   Genes: KLMA_20830

18207. symport: beta-D-fructose, H+ [e]<=>[c] (r_1323_15_fwd)
   beta-D-fructose [extracellular] + H+ [extracellular] → H+ [cytoplasm] + beta-D-fructose [cytoplasm]
   Genes: KLMA_30010

18208. symport: beta-D-fructose, H+ [e]<=>[c] (r_1323_15_rvs)
   H+ [cytoplasm] + beta-D-fructose [cytoplasm] → beta-D-fructose [extracellular] + H+ [extracellular]
   Genes: KLMA_30010

18209. symport: beta-D-fructose, H+ [e]<=>[c] (r_1323_16_fwd)
   beta-D-fructose [extracellular] + H+ [extracellular] → H+ [cytoplasm] + beta-D-fructose [cytoplasm]
   Genes: KLMA_30728

18210. symport: beta-D-fructose, H+ [e]<=>[c] (r_1323_16_rvs)
   H+ [cytoplasm] + beta-D-fructose [cytoplasm] → beta-D-fructose [extracellular] + H+ [extracellular]
   Genes: KLMA_30728

18211. symport: beta-D-fructose, H+ [e]<=>[c] (r_1323_17_fwd)
   beta-D-fructose [extracellular] + H+ [extracellular] → H+ [cytoplasm] + beta-D-fructose [cytoplasm]
   Genes: KLMA_80005

18212. symport: beta-D-fructose, H+ [e]<=>[c] (r_1323_17_rvs)
   H+ [cytoplasm] + beta-D-fructose [cytoplasm] → beta-D-fructose [extracellular] + H+ [extracellular]
   Genes: KLMA_80005

18213. symport: beta-D-fructose, H+ [e]<=>[c] (r_1323_18_fwd)
   beta-D-fructose [extracellular] + H+ [extracellular] → H+ [cytoplasm] + beta-D-fructose [cytoplasm]
   Genes: KLMA_20638

18214. symport: beta-D-fructose, H+ [e]<=>[c] (r_1323_18_rvs)
   H+ [cytoplasm] + beta-D-fructose [cytoplasm] → beta-D-fructose [extracellular] + H+ [extracellular]
   Genes: KLMA_20638

18215. symport: beta-D-fructose, H+ [e]<=>[c] (r_1323_19_fwd)
   beta-D-fructose [extracellular] + H+ [extracellular] → H+ [cytoplasm] + beta-D-fructose [cytoplasm]
   Genes: KLMA_50363

18216. symport: beta-D-fructose, H+ [e]<=>[c] (r_1323_19_rvs)
   H+ [cytoplasm] + beta-D-fructose [cytoplasm] → beta-D-fructose [extracellular] + H+ [extracellular]
   Genes: KLMA_50363

18217. symport: beta-D-fructose, H+ [e]<=>[c] (r_1323_1_fwd)
   beta-D-fructose [extracellular] + H+ [extracellular] → H+ [cytoplasm] + beta-D-fructose [cytoplasm]
   Genes: KLMA_10545

18218. symport: beta-D-fructose, H+ [e]<=>[c] (r_1323_1_rvs)
   H+ [cytoplasm] + beta-D-fructose [cytoplasm] → beta-D-fructose [extracellular] + H+ [extracellular]
   Genes: KLMA_10545

18219. symport: beta-D-fructose, H+ [e]<=>[c] (r_1323_20_fwd)
   beta-D-fructose [extracellular] + H+ [extracellular] → H+ [cytoplasm] + beta-D-fructose [cytoplasm]
   Genes: KLMA_50364

18220. symport: beta-D-fructose, H+ [e]<=>[c] (r_1323_20_rvs)
   H+ [cytoplasm] + beta-D-fructose [cytoplasm] → beta-D-fructose [extracellular] + H+ [extracellular]
   Genes: KLMA_50364

18221. symport: beta-D-fructose, H+ [e]<=>[c] (r_1323_21_fwd)
   beta-D-fructose [extracellular] + H+ [extracellular] → H+ [cytoplasm] + beta-D-fructose [cytoplasm]
   Genes: KLMA_60507

18222. symport: beta-D-fructose, H+ [e]<=>[c] (r_1323_21_rvs)
   H+ [cytoplasm] + beta-D-fructose [cytoplasm] → beta-D-fructose [extracellular] + H+ [extracellular]
   Genes: KLMA_60507

18223. symport: beta-D-fructose, H+ [e]<=>[c] (r_1323_22_fwd)
   beta-D-fructose [extracellular] + H+ [extracellular] → H+ [cytoplasm] + beta-D-fructose [cytoplasm]
   Genes: KLMA_30607

18224. symport: beta-D-fructose, H+ [e]<=>[c] (r_1323_22_rvs)
   H+ [cytoplasm] + beta-D-fructose [cytoplasm] → beta-D-fructose [extracellular] + H+ [extracellular]
   Genes: KLMA_30607

18225. symport: beta-D-fructose, H+ [e]<=>[c] (r_1323_23_fwd)
   beta-D-fructose [extracellular] + H+ [extracellular] → H+ [cytoplasm] + beta-D-fructose [cytoplasm]
   Genes: KLMA_60180

18226. symport: beta-D-fructose, H+ [e]<=>[c] (r_1323_23_rvs)
   H+ [cytoplasm] + beta-D-fructose [cytoplasm] → beta-D-fructose [extracellular] + H+ [extracellular]
   Genes: KLMA_60180

18227. symport: beta-D-fructose, H+ [e]<=>[c] (r_1323_24_fwd)
   beta-D-fructose [extracellular] + H+ [extracellular] → H+ [cytoplasm] + beta-D-fructose [cytoplasm]
   Genes: KLMA_70145

18228. symport: beta-D-fructose, H+ [e]<=>[c] (r_1323_24_rvs)
   H+ [cytoplasm] + beta-D-fructose [cytoplasm] → beta-D-fructose [extracellular] + H+ [extracellular]
   Genes: KLMA_70145

18229. symport: beta-D-fructose, H+ [e]<=>[c] (r_1323_25_fwd)
   beta-D-fructose [extracellular] + H+ [extracellular] → H+ [cytoplasm] + beta-D-fructose [cytoplasm]
   Genes: KLMA_80101

18230. symport: beta-D-fructose, H+ [e]<=>[c] (r_1323_25_rvs)
   H+ [cytoplasm] + beta-D-fructose [cytoplasm] → beta-D-fructose [extracellular] + H+ [extracellular]
   Genes: KLMA_80101

18231. symport: beta-D-fructose, H+ [e]<=>[c] (r_1323_2_fwd)
   beta-D-fructose [extracellular] + H+ [extracellular] → H+ [cytoplasm] + beta-D-fructose [cytoplasm]
   Genes: KLMA_10546

18232. symport: beta-D-fructose, H+ [e]<=>[c] (r_1323_2_rvs)
   H+ [cytoplasm] + beta-D-fructose [cytoplasm] → beta-D-fructose [extracellular] + H+ [extracellular]
   Genes: KLMA_10546

18233. symport: beta-D-fructose, H+ [e]<=>[c] (r_1323_3_fwd)
   beta-D-fructose [extracellular] + H+ [extracellular] → H+ [cytoplasm] + beta-D-fructose [cytoplasm]
   Genes: KLMA_10547

18234. symport: beta-D-fructose, H+ [e]<=>[c] (r_1323_3_rvs)
   H+ [cytoplasm] + beta-D-fructose [cytoplasm] → beta-D-fructose [extracellular] + H+ [extracellular]
   Genes: KLMA_10547

18235. symport: beta-D-fructose, H+ [e]<=>[c] (r_1323_4_fwd)
   beta-D-fructose [extracellular] + H+ [extracellular] → H+ [cytoplasm] + beta-D-fructose [cytoplasm]
   Genes: KLMA_50032

18236. symport: beta-D-fructose, H+ [e]<=>[c] (r_1323_4_rvs)
   H+ [cytoplasm] + beta-D-fructose [cytoplasm] → beta-D-fructose [extracellular] + H+ [extracellular]
   Genes: KLMA_50032

18237. symport: beta-D-fructose, H+ [e]<=>[c] (r_1323_5_fwd)
   beta-D-fructose [extracellular] + H+ [extracellular] → H+ [cytoplasm] + beta-D-fructose [cytoplasm]
   Genes: KLMA_80389

18238. symport: beta-D-fructose, H+ [e]<=>[c] (r_1323_5_rvs)
   H+ [cytoplasm] + beta-D-fructose [cytoplasm] → beta-D-fructose [extracellular] + H+ [extracellular]
   Genes: KLMA_80389

18239. symport: beta-D-fructose, H+ [e]<=>[c] (r_1323_6_fwd)
   beta-D-fructose [extracellular] + H+ [extracellular] → H+ [cytoplasm] + beta-D-fructose [cytoplasm]
   Genes: KLMA_70003

18240. symport: beta-D-fructose, H+ [e]<=>[c] (r_1323_6_rvs)
   H+ [cytoplasm] + beta-D-fructose [cytoplasm] → beta-D-fructose [extracellular] + H+ [extracellular]
   Genes: KLMA_70003

18241. symport: beta-D-fructose, H+ [e]<=>[c] (r_1323_7_fwd)
   beta-D-fructose [extracellular] + H+ [extracellular] → H+ [cytoplasm] + beta-D-fructose [cytoplasm]
   Genes: KLMA_80273

18242. symport: beta-D-fructose, H+ [e]<=>[c] (r_1323_7_rvs)
   H+ [cytoplasm] + beta-D-fructose [cytoplasm] → beta-D-fructose [extracellular] + H+ [extracellular]
   Genes: KLMA_80273

18243. symport: beta-D-fructose, H+ [e]<=>[c] (r_1323_8_fwd)
   beta-D-fructose [extracellular] + H+ [extracellular] → H+ [cytoplasm] + beta-D-fructose [cytoplasm]
   Genes: KLMA_50360

18244. symport: beta-D-fructose, H+ [e]<=>[c] (r_1323_8_rvs)
   H+ [cytoplasm] + beta-D-fructose [cytoplasm] → beta-D-fructose [extracellular] + H+ [extracellular]
   Genes: KLMA_50360

18245. symport: beta-D-fructose, H+ [e]<=>[c] (r_1323_9_fwd)
   beta-D-fructose [extracellular] + H+ [extracellular] → H+ [cytoplasm] + beta-D-fructose [cytoplasm]
   Genes: KLMA_50361

18246. symport: beta-D-fructose, H+ [e]<=>[c] (r_1323_9_rvs)
   H+ [cytoplasm] + beta-D-fructose [cytoplasm] → beta-D-fructose [extracellular] + H+ [extracellular]
   Genes: KLMA_50361

18247. antiport: beta-D-fructose vs urate [e]<=>[c] (r_1426_10_fwd)
   beta-D-fructose [extracellular] + urate [cytoplasm] → beta-D-fructose [cytoplasm] + urate [extracellular]
   Genes: KLMA_20402

18248. symport: H+, urate [e]=>[c] (r_1397)
   H+ [extracellular] + urate [extracellular] → H+ [cytoplasm] + urate [cytoplasm]
   Genes: KLMA_20462

18249. antiport: beta-D-fructose vs urate [e]<=>[c] (r_1426_11_fwd)
   beta-D-fructose [extracellular] + urate [cytoplasm] → beta-D-fructose [cytoplasm] + urate [extracellular]
   Genes: KLMA_20580

18250. antiport: beta-D-fructose vs urate [e]<=>[c] (r_1426_10_rvs)
   beta-D-fructose [cytoplasm] + urate [extracellular] → beta-D-fructose [extracellular] + urate [cytoplasm]
   Genes: KLMA_20402

18251. antiport: beta-D-fructose vs urate [e]<=>[c] (r_1426_12_fwd)
   beta-D-fructose [extracellular] + urate [cytoplasm] → beta-D-fructose [cytoplasm] + urate [extracellular]
   Genes: KLMA_50363

18252. antiport: beta-D-fructose vs urate [e]<=>[c] (r_1426_11_rvs)
   beta-D-fructose [cytoplasm] + urate [extracellular] → beta-D-fructose [extracellular] + urate [cytoplasm]
   Genes: KLMA_20580

18253. antiport: beta-D-fructose vs urate [e]<=>[c] (r_1426_13_fwd)
   beta-D-fructose [extracellular] + urate [cytoplasm] → beta-D-fructose [cytoplasm] + urate [extracellular]
   Genes: KLMA_50364

18254. antiport: beta-D-fructose vs urate [e]<=>[c] (r_1426_12_rvs)
   beta-D-fructose [cytoplasm] + urate [extracellular] → beta-D-fructose [extracellular] + urate [cytoplasm]
   Genes: KLMA_50363

18255. antiport: beta-D-fructose vs urate [e]<=>[c] (r_1426_14_fwd)
   beta-D-fructose [extracellular] + urate [cytoplasm] → beta-D-fructose [cytoplasm] + urate [extracellular]
   Genes: KLMA_30607

18256. antiport: beta-D-fructose vs urate [e]<=>[c] (r_1426_13_rvs)
   beta-D-fructose [cytoplasm] + urate [extracellular] → beta-D-fructose [extracellular] + urate [cytoplasm]
   Genes: KLMA_50364

18257. antiport: beta-D-fructose vs urate [e]<=>[c] (r_1426_15_fwd)
   beta-D-fructose [extracellular] + urate [cytoplasm] → beta-D-fructose [cytoplasm] + urate [extracellular]
   Genes: KLMA_60180

18258. antiport: beta-D-fructose vs urate [e]<=>[c] (r_1426_14_rvs)
   beta-D-fructose [cytoplasm] + urate [extracellular] → beta-D-fructose [extracellular] + urate [cytoplasm]
   Genes: KLMA_30607

18259. antiport: beta-D-fructose vs urate [e]<=>[c] (r_1426_16_fwd)
   beta-D-fructose [extracellular] + urate [cytoplasm] → beta-D-fructose [cytoplasm] + urate [extracellular]
   Genes: KLMA_70145

18260. antiport: beta-D-fructose vs urate [e]<=>[c] (r_1426_15_rvs)
   beta-D-fructose [cytoplasm] + urate [extracellular] → beta-D-fructose [extracellular] + urate [cytoplasm]
   Genes: KLMA_60180

18261. antiport: beta-D-fructose vs urate [e]<=>[c] (r_1426_1_fwd)
   beta-D-fructose [extracellular] + urate [cytoplasm] → beta-D-fructose [cytoplasm] + urate [extracellular]
   Genes: KLMA_10545

18262. antiport: beta-D-fructose vs urate [e]<=>[c] (r_1426_16_rvs)
   beta-D-fructose [cytoplasm] + urate [extracellular] → beta-D-fructose [extracellular] + urate [cytoplasm]
   Genes: KLMA_70145

18263. antiport: beta-D-fructose vs urate [e]<=>[c] (r_1426_2_fwd)
   beta-D-fructose [extracellular] + urate [cytoplasm] → beta-D-fructose [cytoplasm] + urate [extracellular]
   Genes: KLMA_10546

18264. antiport: beta-D-fructose vs urate [e]<=>[c] (r_1426_1_rvs)
   beta-D-fructose [cytoplasm] + urate [extracellular] → beta-D-fructose [extracellular] + urate [cytoplasm]
   Genes: KLMA_10545

18265. antiport: beta-D-fructose vs urate [e]<=>[c] (r_1426_3_fwd)
   beta-D-fructose [extracellular] + urate [cytoplasm] → beta-D-fructose [cytoplasm] + urate [extracellular]
   Genes: KLMA_10547

18266. antiport: beta-D-fructose vs urate [e]<=>[c] (r_1426_2_rvs)
   beta-D-fructose [cytoplasm] + urate [extracellular] → beta-D-fructose [extracellular] + urate [cytoplasm]
   Genes: KLMA_10546

18267. antiport: beta-D-fructose vs urate [e]<=>[c] (r_1426_4_fwd)
   beta-D-fructose [extracellular] + urate [cytoplasm] → beta-D-fructose [cytoplasm] + urate [extracellular]
   Genes: KLMA_50032

18268. antiport: beta-D-fructose vs urate [e]<=>[c] (r_1426_3_rvs)
   beta-D-fructose [cytoplasm] + urate [extracellular] → beta-D-fructose [extracellular] + urate [cytoplasm]
   Genes: KLMA_10547

18269. antiport: beta-D-fructose vs urate [e]<=>[c] (r_1426_5_fwd)
   beta-D-fructose [extracellular] + urate [cytoplasm] → beta-D-fructose [cytoplasm] + urate [extracellular]
   Genes: KLMA_80389

18270. antiport: beta-D-fructose vs urate [e]<=>[c] (r_1426_4_rvs)
   beta-D-fructose [cytoplasm] + urate [extracellular] → beta-D-fructose [extracellular] + urate [cytoplasm]
   Genes: KLMA_50032

18271. antiport: beta-D-fructose vs urate [e]<=>[c] (r_1426_6_fwd)
   beta-D-fructose [extracellular] + urate [cytoplasm] → beta-D-fructose [cytoplasm] + urate [extracellular]
   Genes: KLMA_80273

18272. antiport: beta-D-fructose vs urate [e]<=>[c] (r_1426_5_rvs)
   beta-D-fructose [cytoplasm] + urate [extracellular] → beta-D-fructose [extracellular] + urate [cytoplasm]
   Genes: KLMA_80389

18273. antiport: beta-D-fructose vs urate [e]<=>[c] (r_1426_7_fwd)
   beta-D-fructose [extracellular] + urate [cytoplasm] → beta-D-fructose [cytoplasm] + urate [extracellular]
   Genes: KLMA_50360

18274. antiport: beta-D-fructose vs urate [e]<=>[c] (r_1426_6_rvs)
   beta-D-fructose [cytoplasm] + urate [extracellular] → beta-D-fructose [extracellular] + urate [cytoplasm]
   Genes: KLMA_80273

18275. antiport: beta-D-fructose vs urate [e]<=>[c] (r_1426_8_fwd)
   beta-D-fructose [extracellular] + urate [cytoplasm] → beta-D-fructose [cytoplasm] + urate [extracellular]
   Genes: KLMA_50361

18276. antiport: beta-D-fructose vs urate [e]<=>[c] (r_1426_7_rvs)
   beta-D-fructose [cytoplasm] + urate [extracellular] → beta-D-fructose [extracellular] + urate [cytoplasm]
   Genes: KLMA_50360

18277. antiport: beta-D-fructose vs urate [e]<=>[c] (r_1426_9_fwd)
   beta-D-fructose [extracellular] + urate [cytoplasm] → beta-D-fructose [cytoplasm] + urate [extracellular]
   Genes: KLMA_50362

18278. antiport: beta-D-fructose vs urate [e]<=>[c] (r_1426_8_rvs)
   beta-D-fructose [cytoplasm] + urate [extracellular] → beta-D-fructose [extracellular] + urate [cytoplasm]
   Genes: KLMA_50361

18279. antiport: D-fructose vs urate [e]<=>[c] (r_1434_10_fwd)
   D-fructose [extracellular] + urate [cytoplasm] → D-fructose [cytoplasm] + urate [extracellular]
   Genes: KLMA_20402

18280. symport: D-fructose, H+ [e]<=>[c] (r_1334_10_rvs)
   H+ [cytoplasm] + D-fructose [cytoplasm] → D-fructose [extracellular] + H+ [extracellular]
   Genes: KLMA_50362

18281. symport: D-fructose, H+ [e]<=>[c] (r_1334_10_fwd)
   D-fructose [extracellular] + H+ [extracellular] → H+ [cytoplasm] + D-fructose [cytoplasm]
   Genes: KLMA_50362

18282. symport: D-fructose, H+ [e]<=>[c] (r_1334_11_rvs)
   H+ [cytoplasm] + D-fructose [cytoplasm] → D-fructose [extracellular] + H+ [extracellular]
   Genes: KLMA_20402

18283. symport: D-fructose, H+ [e]<=>[c] (r_1334_11_fwd)
   D-fructose [extracellular] + H+ [extracellular] → H+ [cytoplasm] + D-fructose [cytoplasm]
   Genes: KLMA_20402

18284. symport: D-fructose, H+ [e]<=>[c] (r_1334_12_rvs)
   H+ [cytoplasm] + D-fructose [cytoplasm] → D-fructose [extracellular] + H+ [extracellular]
   Genes: KLMA_20580

18285. symport: D-fructose, H+ [e]<=>[c] (r_1334_12_fwd)
   D-fructose [extracellular] + H+ [extracellular] → H+ [cytoplasm] + D-fructose [cytoplasm]
   Genes: KLMA_20580

18286. symport: D-fructose, H+ [e]<=>[c] (r_1334_13_rvs)
   H+ [cytoplasm] + D-fructose [cytoplasm] → D-fructose [extracellular] + H+ [extracellular]
   Genes: KLMA_70050

18287. symport: D-fructose, H+ [e]<=>[c] (r_1334_13_fwd)
   D-fructose [extracellular] + H+ [extracellular] → H+ [cytoplasm] + D-fructose [cytoplasm]
   Genes: KLMA_70050

18288. symport: D-fructose, H+ [e]<=>[c] (r_1334_14_rvs)
   H+ [cytoplasm] + D-fructose [cytoplasm] → D-fructose [extracellular] + H+ [extracellular]
   Genes: KLMA_20830

18289. symport: D-fructose, H+ [e]<=>[c] (r_1334_14_fwd)
   D-fructose [extracellular] + H+ [extracellular] → H+ [cytoplasm] + D-fructose [cytoplasm]
   Genes: KLMA_20830

18290. symport: D-fructose, H+ [e]<=>[c] (r_1334_15_rvs)
   H+ [cytoplasm] + D-fructose [cytoplasm] → D-fructose [extracellular] + H+ [extracellular]
   Genes: KLMA_30010

18291. symport: D-fructose, H+ [e]<=>[c] (r_1334_15_fwd)
   D-fructose [extracellular] + H+ [extracellular] → H+ [cytoplasm] + D-fructose [cytoplasm]
   Genes: KLMA_30010

18292. symport: D-fructose, H+ [e]<=>[c] (r_1334_16_rvs)
   H+ [cytoplasm] + D-fructose [cytoplasm] → D-fructose [extracellular] + H+ [extracellular]
   Genes: KLMA_30728

18293. symport: D-fructose, H+ [e]<=>[c] (r_1334_16_fwd)
   D-fructose [extracellular] + H+ [extracellular] → H+ [cytoplasm] + D-fructose [cytoplasm]
   Genes: KLMA_30728

18294. symport: D-fructose, H+ [e]<=>[c] (r_1334_17_rvs)
   H+ [cytoplasm] + D-fructose [cytoplasm] → D-fructose [extracellular] + H+ [extracellular]
   Genes: KLMA_80005

18295. symport: D-fructose, H+ [e]<=>[c] (r_1334_17_fwd)
   D-fructose [extracellular] + H+ [extracellular] → H+ [cytoplasm] + D-fructose [cytoplasm]
   Genes: KLMA_80005

18296. symport: D-fructose, H+ [e]<=>[c] (r_1334_18_rvs)
   H+ [cytoplasm] + D-fructose [cytoplasm] → D-fructose [extracellular] + H+ [extracellular]
   Genes: KLMA_20638

18297. symport: D-fructose, H+ [e]<=>[c] (r_1334_18_fwd)
   D-fructose [extracellular] + H+ [extracellular] → H+ [cytoplasm] + D-fructose [cytoplasm]
   Genes: KLMA_20638

18298. symport: D-fructose, H+ [e]<=>[c] (r_1334_19_rvs)
   H+ [cytoplasm] + D-fructose [cytoplasm] → D-fructose [extracellular] + H+ [extracellular]
   Genes: KLMA_50363

18299. symport: D-fructose, H+ [e]<=>[c] (r_1334_19_fwd)
   D-fructose [extracellular] + H+ [extracellular] → H+ [cytoplasm] + D-fructose [cytoplasm]
   Genes: KLMA_50363

18300. symport: D-fructose, H+ [e]<=>[c] (r_1334_1_rvs)
   H+ [cytoplasm] + D-fructose [cytoplasm] → D-fructose [extracellular] + H+ [extracellular]
   Genes: KLMA_10545

18301. symport: D-fructose, H+ [e]<=>[c] (r_1334_1_fwd)
   D-fructose [extracellular] + H+ [extracellular] → H+ [cytoplasm] + D-fructose [cytoplasm]
   Genes: KLMA_10545

18302. symport: D-fructose, H+ [e]<=>[c] (r_1334_20_rvs)
   H+ [cytoplasm] + D-fructose [cytoplasm] → D-fructose [extracellular] + H+ [extracellular]
   Genes: KLMA_50364

18303. symport: D-fructose, H+ [e]<=>[c] (r_1334_20_fwd)
   D-fructose [extracellular] + H+ [extracellular] → H+ [cytoplasm] + D-fructose [cytoplasm]
   Genes: KLMA_50364

18304. symport: D-fructose, H+ [e]<=>[c] (r_1334_21_rvs)
   H+ [cytoplasm] + D-fructose [cytoplasm] → D-fructose [extracellular] + H+ [extracellular]
   Genes: KLMA_60507

18305. symport: D-fructose, H+ [e]<=>[c] (r_1334_21_fwd)
   D-fructose [extracellular] + H+ [extracellular] → H+ [cytoplasm] + D-fructose [cytoplasm]
   Genes: KLMA_60507

18306. symport: D-fructose, H+ [e]<=>[c] (r_1334_22_rvs)
   H+ [cytoplasm] + D-fructose [cytoplasm] → D-fructose [extracellular] + H+ [extracellular]
   Genes: KLMA_30607

18307. symport: D-fructose, H+ [e]<=>[c] (r_1334_22_fwd)
   D-fructose [extracellular] + H+ [extracellular] → H+ [cytoplasm] + D-fructose [cytoplasm]
   Genes: KLMA_30607

18308. symport: D-fructose, H+ [e]<=>[c] (r_1334_23_rvs)
   H+ [cytoplasm] + D-fructose [cytoplasm] → D-fructose [extracellular] + H+ [extracellular]
   Genes: KLMA_60180

18309. symport: D-fructose, H+ [e]<=>[c] (r_1334_23_fwd)
   D-fructose [extracellular] + H+ [extracellular] → H+ [cytoplasm] + D-fructose [cytoplasm]
   Genes: KLMA_60180

18310. symport: D-fructose, H+ [e]<=>[c] (r_1334_24_rvs)
   H+ [cytoplasm] + D-fructose [cytoplasm] → D-fructose [extracellular] + H+ [extracellular]
   Genes: KLMA_70145

18311. symport: D-fructose, H+ [e]<=>[c] (r_1334_24_fwd)
   D-fructose [extracellular] + H+ [extracellular] → H+ [cytoplasm] + D-fructose [cytoplasm]
   Genes: KLMA_70145

18312. symport: D-fructose, H+ [e]<=>[c] (r_1334_25_rvs)
   H+ [cytoplasm] + D-fructose [cytoplasm] → D-fructose [extracellular] + H+ [extracellular]
   Genes: KLMA_80101

18313. symport: D-fructose, H+ [e]<=>[c] (r_1334_25_fwd)
   D-fructose [extracellular] + H+ [extracellular] → H+ [cytoplasm] + D-fructose [cytoplasm]
   Genes: KLMA_80101

18314. symport: D-fructose, H+ [e]<=>[c] (r_1334_2_rvs)
   H+ [cytoplasm] + D-fructose [cytoplasm] → D-fructose [extracellular] + H+ [extracellular]
   Genes: KLMA_10546

18315. symport: D-fructose, H+ [e]<=>[c] (r_1334_2_fwd)
   D-fructose [extracellular] + H+ [extracellular] → H+ [cytoplasm] + D-fructose [cytoplasm]
   Genes: KLMA_10546

18316. symport: D-fructose, H+ [e]<=>[c] (r_1334_3_rvs)
   H+ [cytoplasm] + D-fructose [cytoplasm] → D-fructose [extracellular] + H+ [extracellular]
   Genes: KLMA_10547

18317. symport: D-fructose, H+ [e]<=>[c] (r_1334_3_fwd)
   D-fructose [extracellular] + H+ [extracellular] → H+ [cytoplasm] + D-fructose [cytoplasm]
   Genes: KLMA_10547

18318. symport: D-fructose, H+ [e]<=>[c] (r_1334_4_rvs)
   H+ [cytoplasm] + D-fructose [cytoplasm] → D-fructose [extracellular] + H+ [extracellular]
   Genes: KLMA_50032

18319. symport: D-fructose, H+ [e]<=>[c] (r_1334_4_fwd)
   D-fructose [extracellular] + H+ [extracellular] → H+ [cytoplasm] + D-fructose [cytoplasm]
   Genes: KLMA_50032

18320. symport: D-fructose, H+ [e]<=>[c] (r_1334_5_rvs)
   H+ [cytoplasm] + D-fructose [cytoplasm] → D-fructose [extracellular] + H+ [extracellular]
   Genes: KLMA_80389

18321. symport: D-fructose, H+ [e]<=>[c] (r_1334_5_fwd)
   D-fructose [extracellular] + H+ [extracellular] → H+ [cytoplasm] + D-fructose [cytoplasm]
   Genes: KLMA_80389

18322. symport: D-fructose, H+ [e]<=>[c] (r_1334_6_rvs)
   H+ [cytoplasm] + D-fructose [cytoplasm] → D-fructose [extracellular] + H+ [extracellular]
   Genes: KLMA_70003

18323. symport: D-fructose, H+ [e]<=>[c] (r_1334_6_fwd)
   D-fructose [extracellular] + H+ [extracellular] → H+ [cytoplasm] + D-fructose [cytoplasm]
   Genes: KLMA_70003

18324. symport: D-fructose, H+ [e]<=>[c] (r_1334_7_rvs)
   H+ [cytoplasm] + D-fructose [cytoplasm] → D-fructose [extracellular] + H+ [extracellular]
   Genes: KLMA_80273

18325. symport: D-fructose, H+ [e]<=>[c] (r_1334_7_fwd)
   D-fructose [extracellular] + H+ [extracellular] → H+ [cytoplasm] + D-fructose [cytoplasm]
   Genes: KLMA_80273

18326. symport: D-fructose, H+ [e]<=>[c] (r_1334_8_rvs)
   H+ [cytoplasm] + D-fructose [cytoplasm] → D-fructose [extracellular] + H+ [extracellular]
   Genes: KLMA_50360

18327. symport: D-fructose, H+ [e]<=>[c] (r_1334_8_fwd)
   D-fructose [extracellular] + H+ [extracellular] → H+ [cytoplasm] + D-fructose [cytoplasm]
   Genes: KLMA_50360

18328. symport: D-fructose, H+ [e]<=>[c] (r_1334_9_rvs)
   H+ [cytoplasm] + D-fructose [cytoplasm] → D-fructose [extracellular] + H+ [extracellular]
   Genes: KLMA_50361